gluconeogenesis I in an organism or community that the file does not name
Subsystem of Model Exported from COBRA Toolbox (FLAGlab/MetaPeNTACore), a genome-scale metabolic model of an organism or community that the file does not name. It holds 3 reactions and 9 genes.
The model file names no subsystems; reactions are grouped by the subsystem or pathway that their identifiers have in BiGG, VMH, KEGG or MetaCyc, so a group may be only a fragment of its pathway.

1. (S)-Malate:NADP+ oxidoreductase(oxaloacetate-decarboxylating), EC 1.1.1.40
   NADP+ + (S)-malate -> pyruvate + NADPH + CO2  (cytosol)
   Genes: G_PHVUL.002G309600 or G_PHVUL.007G140600 or G_PHVUL.004G170800 or G_PHVUL.005G166400 or G_PHVUL.009G111500 or G_PHVUL.010G145500

2. ATP:pyruvate,water phosphotransferase, EC 2.7.9.2
   H2O + ATP + pyruvate <-> 2 H+ + phosphate + AMP + phosphoenolpyruvate  (cytosol)

3. ATP:oxaloacetate carboxy-lyase (transphosphorylating), EC 4.1.1.49
   ATP + oxaloacetate -> ADP + CO2 + phosphoenolpyruvate  (cytosol)
   Genes: G_PHVUL.003G285900 or G_PHVUL.L001678 or G_PHVUL.002G139200